Propanoate metabolism in Pseudomonas mendocina (strain ymp)
Subsystem of Path2Models BMID000000140795, a genome-scale metabolic model of Pseudomonas mendocina (strain ymp). It holds 25 reactions and 61 genes.
The model assigns no subsystems; reactions are grouped by the KEGG pathway of their KEGG reaction, so a group may be only a fragment of its pathway. Arrows are two-way because the pipeline did not curate directions.

1. Acetyl-CoA:acetyl-CoA C-acetyltransferase (MNXR341_i), EC 2.3.1.16, 2.3.1.9
   CoA + acetoacetyl-CoA(4-) ⇌ 2 acetyl-CoA(4-)  (intracellular)
   Genes: Pmen_0745 or Pmen_1138 or Pmen_1725 or Pmen_2036 or Pmen_2591 or Pmen_3228 or Pmen_3597 or Pmen_3662 or Pmen_3820

2. 3-Oxopropanoate:NAD+ oxidoreductase (decarboxylating, CoA-acetylating) (MNXR3607_i), EC 1.2.1.-, 1.2.1.18, 1.2.1.27
   CoA + 3-oxopropanoate + NAD(+) ⇌ NADH(2-) + CO(2) + acetyl-CoA(4-)  (intracellular)
   Genes: Pmen_0414 or Pmen_1377 or Pmen_3694 or Pmen_4593 or MetaCyc_GHR6_4673_MONOMER

3. 3-Oxopropanoate:NADP+ oxidoreductase (decarboxylating, CoA-acetylating) (MNXR5704_i), EC 1.2.1.-, 1.2.1.18
   CO(2) + acetyl-CoA(4-) + NADPH ⇌ CoA + 3-oxopropanoate + NADP(+)  (intracellular)
   Genes: Pmen_0414 or Pmen_1377 or Pmen_3694 or Pmen_4593

4. L-Alanine:3-oxopropanoate aminotransferase (MNXR738_i), EC 2.6.1.18
   3-oxopropanoate + L-alanine zwitterion ⇌ beta-alanine zwitterion + pyruvate  (intracellular)
   Genes: Pmen_3695 or MetaCyc_GHR6_3758_MONOMER

5. beta-alanine:2-oxoglutarate aminotransferase (MNXR32735_i), EC 2.6.1.19, 2.6.1.55
   3-oxopropanoate + L-glutamate ⇌ beta-alanine zwitterion + 2-oxoglutarate  (intracellular)
   Genes: Pmen_3695 or MetaCyc_GHR6_232_MONOMER

6. (2S,3R)-3-hydroxybutane-1,2,3-tricarboxylate pyruvate-lyase (succinate-forming) (MNXR3442_i), EC 4.1.3.30
   pyruvate + succinate(2-) ⇌ (2S,3R)-3-hydroxybutane-1,2,3-tricarboxylate  (intracellular)
   Genes: Pmen_2080

7. (2S,3R)-3-Hydroxybutane-1,2,3-tricarboxylate hydro-lyase (MNXR3548_i), EC 4.2.1.99
   (2S,3R)-3-hydroxybutane-1,2,3-tricarboxylate ⇌ (Z)-but-2-ene-1,2,3-tricarboxylate + H2O  (intracellular)
   Genes: Pmen_2578

8. 3-oxopropanoate:NADP+ oxidoreductase (CoA-malonylating) (MNXR8994_i), EC 1.2.1.-, 1.2.1.18, 1.2.1.75
   H(+) + malonyl-CoA(5-) + NADPH ⇌ CoA + 3-oxopropanoate + NADP(+)  (intracellular)
   Genes: Pmen_0414 or Pmen_1377 or Pmen_3694 or Pmen_4593

9. Acetyl-CoA:propanoate CoA-transferase (MNXR8460_i), EC 2.8.3.1
   acetate + propionyl-CoA(4-) ⇌ acetyl-CoA(4-) + propionate  (intracellular)
   Genes: Pmen_4049

10. Acetyl-CoA:carbon-dioxide ligase (ADP-forming) (MNXR358_i), EC 6.4.1.2
   H(+) + malonyl-CoA(5-) + ADP + phosphate ⇌ acetyl-CoA(4-) + ATP + bicarbonate  (intracellular)
   Genes: Pmen_0713 or Pmen_0714 or Pmen_2715 or Pmen_3037

11. ATP:propanoate adenylyltransferase (MNXR5887_i), EC 2.8.3.1, 6.2.1.1, 6.2.1.17
   H(+) + ATP + propionate ⇌ diphosphate(3-) + propanoyl-AMP(1-)  (intracellular)
   Genes: Pmen_3109 or Pmen_3595

12. Propionyladenylate:CoA propionyltransferase (MNXR5630_i), EC 6.2.1.1, 6.2.1.17
   H(+) + AMP + propionyl-CoA(4-) ⇌ CoA + propanoyl-AMP(1-)  (intracellular)
   Genes: Pmen_3109 or Pmen_3595

13. ATP:propanoate phosphotransferase (MNXR4375_i), EC 2.7.2.1, 2.7.2.15
   ATP + propionate ⇌ propanoyl phosphate + ADP  (intracellular)
   Genes: Pmen_3644

14. propanoyl-CoA:phosphate propanoyltransferase (MNXR4501_i), EC 2.3.1.8, 2.3.1.n10
   CoA + propanoyl phosphate ⇌ propionyl-CoA(4-) + phosphate  (intracellular)
   Genes: Pmen_3645

15. (S)-Methylmalonate semialdehyde:NAD+ oxidoreductase (CoA-propanoylating) (MNXR3609_i), EC 1.2.1.27
   CoA + NAD(+) + (S)-methylmalonate semialdehyde ⇌ NADH(2-) + CO(2) + propionyl-CoA(4-)  (intracellular)
   Genes: Pmen_0414 or Pmen_1377 or Pmen_3694 or Pmen_4593

16. 3-Oxopropanoate:NAD+ oxidoreductase (decarboxylating, CoA-acetylating) (MNXR15324_i), EC 1.2.1.18
   H(+) + NADH(2-) + (R)-methylmalonyl-CoA(5-) ⇌ CoA + NAD(+) + (S)-methylmalonate semialdehyde  (intracellular)
   Genes: Pmen_0414 or Pmen_1377 or Pmen_3694 or Pmen_4593

17. Propane-1,3-diol:NAD+ 1-oxidoreductase (MNXR15038_i), EC 1.1.1.1, 1.1.1.202
   H(+) + NADH(2-) + propanal ⇌ propan-1-ol + NAD(+)  (intracellular)
   Genes: MetaCyc_GHR6_58_MONOMER or MetaCyc_GHR6_119_MONOMER or MetaCyc_GHR6_313_MONOMER or MetaCyc_GHR6_1341_MONOMER or MetaCyc_GHR6_1521_MONOMER or MetaCyc_GHR6_1913_MONOMER or MetaCyc_GHR6_2224_MONOMER or MetaCyc_GHR6_2323_MONOMER or MetaCyc_GHR6_2340_MONOMER or MetaCyc_GHR6_2573_MONOMER or MetaCyc_GHR6_3087_MONOMER or MetaCyc_GHR6_3251_MONOMER or MetaCyc_GHR6_3602_MONOMER or MetaCyc_GHR6_3775_MONOMER or MetaCyc_GHR6_3809_MONOMER or MetaCyc_GHR6_4199_MONOMER or MetaCyc_GHR6_381_MONOMER

18. propanoyl-CoA:oxaloacetate C-propanoyltransferase (thioester-hydrolysing, 1-carboxyethyl-forming) (MNXR3444_i), EC 2.3.3.5, 4.1.3.31
   H2O + oxaloacetate + propionyl-CoA(4-) ⇌ H(+) + (2R,3S)-2-methylcitrate + CoA  (intracellular)
   Genes: Pmen_2081

19. Propanoyl-CoA:(acceptor) 2,3-oxidoreductase (MNXR59645_i), EC 1.3.8.7, 1.3.99.3
   Electron-transferring flavoprotein + propionyl-CoA(4-) ⇌ a reduced electron-transfer flavoprotein + acryloyl-CoA(4-)  (intracellular)
   Genes: Pmen_0599 or Pmen_0898 or Pmen_2439 or Pmen_2640 or Pmen_2971

20. 3-Hydroxypropionyl-CoA hydro-lyase (MNXR4458_i), EC 4.2.1.116, 4.2.1.17
   H2O + acryloyl-CoA(4-) ⇌ 3-hydroxypropanoyl-CoA(4-)  (intracellular)
   Genes: Pmen_1580 or Pmen_2069 or Pmen_2108 or Pmen_2590 or Pmen_3276

21. lactoyl-CoA:propanoate CoA-transferase (MNXR14826_i), EC 2.8.3.1
   (S)-lactate + propionyl-CoA(4-) ⇌ lactoyl-CoA(4-) + propionate  (intracellular)
   Genes: Pmen_4049

22. glycerone-phosphate phosphate-lyase (methylglyoxal-forming) (MNXR3520_i), EC 4.2.3.3
   methylglyoxal + phosphate ⇌ glycerone phosphate  (intracellular)
   Genes: Pmen_1310 or MetaCyc_GHR6_1327_MONOMER

23. 1-aminocyclopropane-1-carboxylate aminohydrolase (isomerizing) (MNXR8529_i), EC 3.5.99.7
   NH4(+) + 2-oxobutanoate ⇌ 1-aminocyclopropanecarboxylic acid zwitterion + H2O  (intracellular)
   Genes: Pmen_2947

24. Succinate:CoA ligase (ADP-forming) (MNXR4958_i), EC 6.2.1.4, 6.2.1.5
   ADP + phosphate + succinyl-CoA(5-) ⇌ CoA + succinate(2-) + ATP  (intracellular)
   Genes: Pmen_2499 or Pmen_2500

25. Succinate:CoA ligase (GDP-forming) (MNXR55927_i), EC 6.2.1.4
   H(+) + CoA + succinate(2-) + GTP ⇌ GDP(2-) + phosphate + succinyl-CoA(5-)  (intracellular)
   Genes: Pmen_2499 or Pmen_2500

Genes: Pmen_2499, Pmen_2500, Pmen_0745, Pmen_1138, Pmen_1725, Pmen_2036, Pmen_2591, Pmen_3228, Pmen_3597, Pmen_3662, Pmen_3820, Pmen_0414, Pmen_1377, Pmen_3694, Pmen_4593, Pmen_1580, Pmen_2069, Pmen_2108, Pmen_2590, Pmen_3276, MetaCyc_GHR6_4673_MONOMER, Pmen_3695, MetaCyc_GHR6_3758_MONOMER, Pmen_1310, MetaCyc_GHR6_1327_MONOMER, Pmen_4049, Pmen_0713, Pmen_0714, Pmen_2715, Pmen_3037, Pmen_3645, Pmen_2578, Pmen_3109, Pmen_3595, Pmen_3644, Pmen_2080, Pmen_2081, Pmen_0599, Pmen_0898, Pmen_2439, Pmen_2640, Pmen_2971, Pmen_2947, MetaCyc_GHR6_232_MONOMER, MetaCyc_GHR6_58_MONOMER, MetaCyc_GHR6_119_MONOMER, MetaCyc_GHR6_313_MONOMER, MetaCyc_GHR6_1341_MONOMER, MetaCyc_GHR6_1521_MONOMER, MetaCyc_GHR6_1913_MONOMER, MetaCyc_GHR6_2224_MONOMER, MetaCyc_GHR6_2323_MONOMER, MetaCyc_GHR6_2340_MONOMER, MetaCyc_GHR6_2573_MONOMER, MetaCyc_GHR6_3087_MONOMER, MetaCyc_GHR6_3251_MONOMER, MetaCyc_GHR6_3602_MONOMER, MetaCyc_GHR6_3775_MONOMER, MetaCyc_GHR6_3809_MONOMER, MetaCyc_GHR6_4199_MONOMER, MetaCyc_GHR6_381_MONOMER